Path2Models BMID000000142348: Aflatoxin biosynthesis
Organism: Bordetella parapertussis (strain Bpp5)
1 reaction and 6 genes.
The model assigns no subsystems; reactions are grouped by the KEGG pathway of their KEGG reaction, so a group may be only a fragment of its pathway. Arrows are two-way because the pipeline did not curate directions.

reaction | equation | compartment | EC | gene rule | PMID
Acetyl-CoA:carbon-dioxide ligase (ADP-forming) | H(+) + malonyl-CoA(5-) + ADP + phosphate ⇌ acetyl-CoA(4-) + ATP + bicarbonate | intracellular | 6.4.1.2 | BN117_1328 or BN117_1334 or BN117_1440 or BN117_3285 or BN117_3990 or BN117_3991 | -